Lipoic acid metabolism in Clostridioides difficile BI1
Subsystem of 699034.5 (emmamglass/PATHGENN), a genome-scale metabolic model of Clostridioides difficile BI1. It holds 3 reactions and 4 genes.
The model file names no subsystems; reactions are grouped by the subsystem or pathway that their identifiers have in BiGG, VMH, KEGG or MetaCyc, so a group may be only a fragment of its pathway.
Gene identifiers with a prefix, such as cdc:CD196_1577, appear to be sequence matches in KEGG and can belong to other species.

reaction | equation | compartment | EC | gene rule | PMID
rxn15699_c: ATP:lipoate adenylyltransferase | ATP + (R)-Lipoic acid -> PPi + Lipoyl-AMP | cytosol | 2.7.7.63 | cdc:CD196_1577 or cdc:CD196_0047 or cdf:CD630_07330 | -
rxn07585_c: rxn07585 | Lipoyl-AMP + Apoprotein <-> Protein N6-(lipoyl)lysine + AMP + 2 H+ | cytosol | 2.7.7.63 | cdc:CD196_1577 or cdc:CD196_0047 or cdf:CD630_07330 | -
rxn07580_c: octanoyl-[acp]:protein N6-octanoyltransferase | Apoprotein + Octanoyl-ACP <-> Protein N6-(octanoyl)lysine + H+ + ACP | cytosol | 2.3.1.181 | bdo:EL88_08185 | -